L-isoleucine degradation I in [Clostridium] innocuum
Subsystem of Clostridium_innocuum_HFG2 (aitorres2/Analysis-of-Metabolic-Interactions-in-a-Synthetic-Consortium-Including-Butyrogenic-Gut-Microbes), a genome-scale metabolic model of [Clostridium] innocuum. It holds 47 reactions and 6 genes.

- CoA + 3-Oxoadipyl-CoA -> Acetyl-CoA + Succinyl-CoA in the cytosol. Succinyl-CoA:acetyl-CoA C-acyltransferase (EC 2.3.1.9, 2.3.1.16), encoded by contig_5_40512_41693 or contig_5_39095_40291.
- Acetyl-CoA + Propionyl-CoA <-> CoA + 2-Methylacetoacetyl-CoA in the cytosol. acetyl-CoA:propanoyl-CoA 2-C-acetyltransferase (EC 2.3.1.9, 2.3.1.16), encoded by contig_5_40512_41693 or contig_5_39095_40291.
- NAD + 2-methyl-3-hydroxy-butyryl-CoA <-> H+ + NADH + 2-Methylacetoacetyl-CoA in the cytosol. (2S,3S)-3-hydroxy-2-methylbutanoyl-CoA:NAD+ oxidoreductase (EC 1.1.1.178), no gene assigned.
- NAD + 3-Hydroxy-2-methyl-butyryl-CoA <-> 2 H+ + NADH + 2-Methylacetoacetyl-CoA in the cytosol. 3-hydroxy-2-methylbutyryl-CoA-dehydrogenase (EC 1.1.1.178), no gene assigned.
- Acetyl-CoA + Butyryl-CoA <-> CoA + 3-Oxohexanoyl-CoA in the cytosol. butanoyl-CoA:acetyl-CoA C-butanoyltransferase (EC 2.3.1.9, 2.3.1.16), encoded by contig_5_40512_41693 or contig_5_39095_40291.
- Acetyl-CoA + Octanoyl-CoA <-> CoA + 3-Oxodecanoyl-CoA in the cytosol. Octanoyl-CoA:acetyl-CoA C-acyltransferase (EC 2.3.1.9, 2.3.1.16), encoded by contig_5_40512_41693 or contig_5_39095_40291.
- Acetyl-CoA + Myristoyl-CoA <-> CoA + 3-Oxopalmitoyl-CoA in the cytosol. myristoyl-CoA:acetylCoA C-myristoyltransferase (EC 2.3.1.9, 2.3.1.16), encoded by contig_5_40512_41693 or contig_5_39095_40291.
- Acetyl-CoA + Decanoyl-CoA <-> CoA + 3-Oxododecanoyl-CoA in the cytosol. Decanoyl-CoA:acetyl-CoA C-acyltransferase (EC 2.3.1.9, 2.3.1.16), encoded by contig_5_40512_41693 or contig_5_39095_40291.
- Acetyl-CoA + Hexanoyl-CoA <-> CoA + 3-Oxooctanoyl-CoA in the cytosol. Hexanoyl-CoA:acetyl-CoA C-acyltransferase (EC 2.3.1.9, 2.3.1.16), encoded by contig_5_40512_41693 or contig_5_39095_40291.
- CoA + Benzoyl acetyl-CoA <-> H+ + Acetyl-CoA + Benzoyl-CoA in the cytosol. rxn03796 (EC 2.3.1.9, 2.3.1.16), encoded by contig_5_40512_41693 or contig_5_39095_40291.
- Acetyl-CoA + Acyl-CoA <-> CoA + 3-Oxoacyl-CoA in the cytosol. Acyl-CoA:acetyl-CoA C-acyltransferase (EC 2.3.1.9, 2.3.1.16), encoded by contig_5_40512_41693 or contig_5_39095_40291.
- Acetyl-CoA + Lauroyl-CoA <-> CoA + 3-Oxotetradecanoyl-CoA in the cytosol. Lauroyl-CoA:acetyl-CoA C-acyltransferase (EC 2.3.1.9, 2.3.1.16), encoded by contig_5_40512_41693 or contig_5_39095_40291.
- Acetyl-CoA + OPC6-CoA <-> CoA + 3-Oxo-OPC8-CoA in the cytosol. rxn07681 (EC 2.3.1.9, 2.3.1.16), encoded by contig_5_40512_41693 or contig_5_39095_40291.
- Acetyl-CoA + OPC4-CoA <-> CoA + 3-Oxo-OPC6-CoA in the cytosol. rxn07685 (EC 2.3.1.9, 2.3.1.16), encoded by contig_5_40512_41693 or contig_5_39095_40291.
- Acetyl-CoA + (+)-7-Isojasmonic acid CoA <-> CoA + 3-Oxo-OPC4-CoA in the cytosol. rxn07689 (EC 2.3.1.9, 2.3.1.16), encoded by contig_5_40512_41693 or contig_5_39095_40291.
- Acetyl-CoA + (4Z,7Z,10Z,13Z,16Z,19Z)-Docosahexaenoyl-CoA <-> CoA + (6Z,9Z,12Z,15Z,18Z,21Z)-3-Oxotetracosahexa-6,9,12,15,18,21-enoyl-CoA in the cytosol. rxn07727 (EC 2.3.1.9, 2.3.1.16), encoded by contig_5_40512_41693 or contig_5_39095_40291.
- Acetyl-CoA + (4Z,7Z,10Z,13Z,16Z)-Docosapentaenoyl-CoA <-> CoA + (6Z,9Z,12Z,15Z,18Z)-3-Oxotetracosapenta-6,9,12,15,18-enoyl-CoA in the cytosol. rxn07743 (EC 2.3.1.9, 2.3.1.16), encoded by contig_5_40512_41693 or contig_5_39095_40291.
- CoA + 7-Methyl-3-oxo-6-octenoyl-CoA <-> Acetyl-CoA + 5-Methylhex-4-enoyl-CoA in the cytosol. 7-methyl-3-oxo-6-octenoyl-CoA:acetyl-CoA C-acyltransferase (EC 2.3.1.9, 2.3.1.16), encoded by contig_5_40512_41693 or contig_5_39095_40291.
- CoA + 5-Methyl-3-oxo-4-hexenoyl-CoA <-> H+ + Acetyl-CoA + Dimethylacryloyl-CoA in the cytosol. 3-methylcrotonyl-CoA:acetyl-CoA C-acyltransferase (EC 2.3.1.9, 2.3.1.16), encoded by contig_5_40512_41693 or contig_5_39095_40291.
- 3-Hydroxyisovaleryl-CoA <-> H2O + H+ + Dimethylacryloyl-CoA in the cytosol. 3-Hydroxyisopentyl-CoA hydro-lyase (EC 4.2.1.17), encoded by contig_5_34738_33959.
- 2-Oxoglutarate + L-Leucine <-> L-Glutamate + 4MOP in the cytosol. L-Leucine:2-oxoglutarate aminotransferase (EC 2.6.1.42), encoded by contig_4_52524_51496.
- 2-Oxoglutarate + L-Valine <-> L-Glutamate + 3-Methyl-2-oxobutanoate in the cytosol. L-Valine:2-oxoglutarate aminotransferase (EC 2.6.1.42), encoded by contig_4_52524_51496.
- 2-Oxoglutarate + L-Isoleucine <-> L-Glutamate + 3MOP in the cytosol. L-Isoleucine:2-oxoglutarate aminotransferase (EC 2.6.1.42), encoded by contig_4_52524_51496.
- 3-Hydroxypropanoyl-CoA <-> H2O + Acrylyl-CoA in the cytosol. 3-Hydroxypropionyl-CoA hydro-lyase (EC 4.2.1.116), encoded by contig_5_34738_33959.
- (S)-3-Hydroxydodecanoyl-CoA <-> H2O + (2E)-Dodecenoyl-CoA in the cytosol. (S)-3-Hydroxydodecanoyl-CoA hydro-lyase (EC 4.2.1.17), encoded by contig_5_34738_33959.
- 2-methyl-3-hydroxy-butyryl-CoA <-> H2O + Tiglyl-CoA in the cytosol. (2S,3S)-3-Hydroxy-2-methylbutanoyl-CoA hydro-liase (EC 4.2.1.17), encoded by contig_5_34738_33959.
- H+ + NADH + Tiglyl-CoA -> NAD + 2-Methylbutyryl-CoA in the cytosol. 2-methyl-branched-chain-acyl-CoA:NAD+ 2-oxidoreductase (EC 1.3.8.5, 1.3.1.52), encoded by contig_11_42352_43485 or contig_5_38749_37613.
- H2O + H+ + Tiglyl-CoA <-> 3-Hydroxy-2-methyl-butyryl-CoA in the cytosol. Enoyl-CoA-hydratase-1 (EC 4.2.1.17), encoded by contig_5_34738_33959.
- H2O + Methacrylyl-CoA <-> (S)-3-Hydroxyisobutyryl-CoA in the cytosol. (S)-3-Hydroxyisobutyryl-CoA hydro-lyase (EC 4.2.1.17), encoded by contig_5_34738_33959.
- (S)-3-Hydroxyhexadecanoyl-CoA <-> H2O + (2E)-Hexadecenoyl-CoA in the cytosol. (S)-3-Hydroxyhexadecanoyl-CoA hydro-lyase (EC 4.2.1.17), encoded by contig_5_34738_33959.
- (S)-3-Hydroxytetradecanoyl-CoA <-> H2O + (2E)-Tetradecenoyl-CoA in the cytosol. (S)-3-Hydroxytetradecanoyl-CoA hydro-lyase (EC 4.2.1.17), encoded by contig_5_34738_33959.
- (S)-Hydroxydecanoyl-CoA <-> H2O + (2E)-Decenoyl-CoA in the cytosol. (S)-Hydroxydecanoyl-CoA hydro-lyase (EC 4.2.1.17), encoded by contig_5_34738_33959.
- (S)-Hydroxyoctanoyl-CoA <-> H2O + (2E)-Octenoyl-CoA in the cytosol. (S)-Hydroxyoctanoyl-CoA hydro-lyase (EC 4.2.1.17), encoded by contig_5_34738_33959.
- (S)-Hydroxyhexanoyl-CoA <-> H2O + (2E)-Hexenoyl-CoA in the cytosol. (S)-Hydroxyhexanoyl-CoA hydro-lyase (EC 4.2.1.17), encoded by contig_5_34738_33959.
- CoA + 3alpha,7alpha-Dihydroxy-5beta-24-oxocholestanoyl-CoA -> Propionyl-CoA + Chenodeoxyglycocholoyl-CoA in the cytosol. acetyl-CoA C-acyltransferase, putative / 3-ketoacyl-CoA thiolase, putative (EC 2.3.1.9, 2.3.1.16), encoded by contig_5_40512_41693 or contig_5_39095_40291.
- H2O + cis-2-Methyl-5-isopropylhexa-2,5-dienoyl-CoA <-> 3-Hydroxy-2,6-dimethyl-5-methylene-heptanoyl-CoA in the cytosol. cis-2-Methyl-5-isopropylhexa-2,5-dienoyl-CoA hydro-lyase (EC 4.2.1.17), encoded by contig_5_34738_33959.
- H2O + trans-2-Methyl-5-isopropylhexa-2,5-dienoyl-CoA <-> 3-Hydroxy-2,6-dimethyl-5-methylene-heptanoyl-CoA in the cytosol. trans-2-Methyl-5-isopropylhexa-2,5-dienoyl-CoA hydro-lyase (EC 4.2.1.17), encoded by contig_5_34738_33959.
- H2O + 5-Carboxy-2-pentenoyl-CoA <-> H+ + (3S)-3-Hydroxyadipyl-CoA in the cytosol. (3S)-3-hydroxyacyl-CoA hydro-lyase (EC 4.2.1.17), encoded by contig_5_34738_33959.
- (S)-3-Hydroxyacyl-CoA <-> H2O + trans-2-Enoyl-CoA in the cytosol. (3S)-3-Hydroxyacyl-CoA hydro-lyase (EC 4.2.1.17), encoded by contig_5_34738_33959.
- (R)-3-Hydroxyacyl-CoA <-> H2O + cis-2,3-Dehydroacyl-CoA in the cytosol. (3R)-3-Hydroxyacyl-CoA hydro-lyase (EC 4.2.1.17), encoded by contig_5_34738_33959.
- 3-Hydroxy-OPC8-CoA <-> H2O + trans-2-Enoyl-OPC8-CoA in the cytosol. rxn07679 (EC 4.2.1.17), encoded by contig_5_34738_33959.
- 3-Hydroxy-OPC6-CoA <-> H2O + trans-2-Enoyl-OPC6-CoA in the cytosol. rxn07683 (EC 4.2.1.17), encoded by contig_5_34738_33959.
- 3-Hydroxy-OPC4-CoA <-> H2O + trans-2-Enoyl-OPC4-CoA in the cytosol. rxn07687 (EC 4.2.1.17), encoded by contig_5_34738_33959.
- H2O + (2E)-5-Methylhexa-2,4-dienoyl-CoA <-> 3-Hydroxy-5-methylhex-4-enoyl-CoA in the cytosol. 3-hydroxy-5-methylhex-4-enoyl-CoA hydro-lyase (EC 4.2.1.17), encoded by contig_5_34738_33959.
- (S)-3-Hydroxyoctadecanoyl-CoA <-> H2O + (2E)-Octadecenoyl-CoA in the cytosol. 3-hydroxyacyl-CoA dehydratase (3-hydroxyoctadecanoyl-CoA) (EC 4.2.1.17), encoded by contig_5_34738_33959.
- CoA + 3-Oxostearoyl-CoA -> H+ + Acetyl-CoA + Palmitoyl-CoA in the cytosol. 3-ketoacyl-CoA thiolase (EC 2.3.1.9, 2.3.1.16), encoded by contig_5_40512_41693 or contig_5_39095_40291.
- H2O + H+ + Methacrylyl-CoA <-> 3-Hydroxyisobutyryl-CoA in the cytosol. Enoyl-CoA hydratase (EC 4.2.1.17), encoded by contig_5_34738_33959.

Genes: contig_5_40512_41693, contig_5_39095_40291, contig_4_52524_51496, contig_5_34738_33959, contig_11_42352_43485, contig_5_38749_37613